KBase model GCF_000253175.1: Lysine degradation
Organism: Yersinia enterocolitica subsp. palearctica Y11
4 reactions and 3 genes.
The model file names no subsystems; reactions are grouped by the subsystem or pathway that their identifiers have in BiGG, VMH, KEGG or MetaCyc, so a group may be only a fragment of its pathway.

1. L-lysine carboxy-lyase (cadaverine-forming) (rxn00322_c0), EC 4.1.1.18
   L-Lysine + H+ -> CO2 + Cadaverine  (cytosol)
   Genes: Y11_RS19590

2. 6-Amino-2-oxohexanoate cyclation (rxn02916_c0)
   2-Oxo-6-aminocaproate -> H2O + H+ + delta1-Piperideine-2-carboxylate  (cytosol)

3. L-Lysine 2,3-aminomutase (rxn00321_c0), EC 5.4.3.2
   L-Lysine <-> L-beta-Lysine  (cytosol)
   Genes: epmB [Y11_RS17060]

4. Butanoyl-CoA:(acceptor) 2,3-oxidoreductase (rxn00868_c0), EC 1.3.1.44, 1.3.8.1
   NADH + H+ + Crotonyl-CoA -> NAD + Butyryl-CoA  (cytosol)
   Genes: fadE [Y11_RS10100]

Genes: Y11_RS19590, epmB, fadE